Nicotinate and nicotinamide metabolism - Mesorhizobium sp. 8
KEGG pathway mesr00760
Organism: Mesorhizobium sp. 8 (Prokaryotes > Bacteria > Alphaproteobacteria > Mesorhizobium)
Genes are placed on KEGG's reference pathway by orthology. The organism may not use every step.
Only part of this genome's gene assignments is listed here.
Class: Metabolism > Metabolism of cofactors and vitamins

## Reactions
* Maleic acid <=> Fumarate (R01087, EC 5.2.1.1). Catalysed by maleate isomerase: eutA (FGU64_08265).
* Nicotinate D-ribonucleotide <=> Nicotinate. Nicotinate D-ribonucleotide + Diphosphate + ADP + Orthophosphate <=> Nicotinate + 5-Phospho-alpha-D-ribose 1-diphosphate + ATP + H2O + H+ (R01724, EC 6.3.4.21). Catalysed by nicotinate phosphoribosyltransferase: pncB (FGU64_16715).
* Nicotinate D-ribonucleotide => Nicotinate D-ribonucleoside. Nicotinate D-ribonucleotide + H2O <=> Nicotinate D-ribonucleoside + Orthophosphate (R03346, EC 3.1.3.5). Catalysed by 5'/3'-nucleotidase: surE (FGU64_01055).
* Deamino-NAD+ => Nicotinate D-ribonucleotide. Deamino-NAD+ + H2O <=> AMP + Nicotinate D-ribonucleotide (R03004, EC 3.6.1.22, 3.6.1.9). Catalysed by NAD+ diphosphatase: nudC (FGU64_20415); nucleoside triphosphate diphosphatase: mazG (FGU64_03660).
* Nicotinamide => Nicotinate. Nicotinamide + H2O <=> Nicotinate + Ammonia (R01268, EC 3.5.1.19). Catalysed by nicotinamidase/pyrazinamidase: pncA (FGU64_20355).
* NAD+ => Nicotinamide D-ribonucleotide. NAD+ + H2O <=> AMP + Nicotinamide D-ribonucleotide (R00103, EC 3.6.1.22, 3.6.1.9). Catalysed by NAD+ diphosphatase: nudC; nucleoside triphosphate diphosphatase: mazG.
* NAD+ <=> NADP+. NADPH + NAD+ + H+ <=> NADP+ + NADH + H+ (R13176, EC 7.1.1.1). Catalysed by proton-translocating NAD(P)+ transhydrogenase subunit beta: FGU64_17445.
* Nicotinamide D-ribonucleotide => Nicotinamide-beta-riboside. Nicotinamide D-ribonucleotide + H2O <=> Nicotinamide-beta-riboside + Orthophosphate (R02323, EC 3.1.3.5). Catalysed by 5'/3'-nucleotidase: surE.
